Pseudomonas_aeruginosa_PAO1_SEED_model (cdanielmachado/carveme_paper): Steroid biosynthesis
Organism: Pseudomonas aeruginosa PAO1
4 reactions and 4 genes.
The model file names no subsystems; reactions are grouped by the subsystem or pathway that their identifiers have in BiGG, VMH, KEGG or MetaCyc, so a group may be only a fragment of its pathway.

- S-Adenosyl-L-methionine + Cycloartenol <-> S-Adenosyl-homocysteine + H+ + 24-Methylenecycloartanol in the cytosol_0. rxn07312 (EC 2.1.1.41), encoded by thyA [PA0342] or thyA [NP_249033.1].
- S-Adenosyl-L-methionine + Zymosterol <-> S-Adenosyl-homocysteine + H+ + Fecosterol in the cytosol_0. S-Adenosyl-L-methionine:zymosterol C-methyltransferase (EC 2.1.1.41), encoded by thyA [NP_249033.1] or thyA [PA0342].
- NADPH + O2 + H+ + Supraene <-> H2O + NADP + Squalene 2,3-oxide in the cytosol_0. squalene NADPH oxygen oxidoreductase 2 3 epoxidizing (EC 1.14.13.132, 1.14.99.7), encoded by sodB [NP_253056.1] or sodM [NP_253158.1].
- Squalene 2,3-oxide <-> Lanosterol in the cytosol_0. (S)-2,3-Epoxysqualene mutase (cyclizing, lanosterol-forming) (EC 5.4.99.7), encoded by catB [PA2509].

Genes: thyA, catB, sodB, sodM